Cardiolipin Biosynthesis CL(22:6(4Z,7Z,10Z,13Z,16Z,19Z)/22:5(7Z,10Z,13Z,16Z,19Z)/22:5(4Z,7Z,10Z,13Z,16Z)/16:0) (SMP0255682)

Organism: Homo sapiens
Category: Metabolite Pathway / Metabolic

Description:
Cardiolipin (CL) is an important component of the inner mitochondrial membrane where it constitutes about 20% of the total lipid composition. It is essential for the optimal function of numerous enzymes that are involved in mitochondrial energy metabolism (Wikipedia). Cardiolipin biosynthesis occurs mainly in the mitochondria, but there also exists an alternative synthesis route for CDP-diacylglycerol that takes place in the endoplasmic reticulum. This second route may supplement this pathway. All membrane-localized enzymes are coloured dark green in the image. First, dihydroxyacetone phosphate (or glycerone phosphate) from glycolysis is used by the cytosolic enzyme glycerol-3-phosphate dehydrogenase [NAD(+)] to synthesize sn-glycerol 3-phosphate. Second, the mitochondrial outer membrane enzyme glycerol-3-phosphate acyltransferase esterifies an acyl-group to the sn-1 position of sn-glycerol 3-phosphate to form 1-acyl-sn-glycerol 3-phosphate (lysophosphatidic acid or LPA). Third, the enzyme 1-acyl-sn-glycerol-3-phosphate acyltransferase converts LPA into phosphatidic acid (PA or 1,2-diacyl-sn-glycerol 3-phosphate) by esterifying an acyl-group to the sn-2 position of the glycerol backbone. PA is then transferred to the inner mitochondrial membrane to continue cardiolipin synthesis. Fourth, magnesium-dependent phosphatidate cytidylyltransferase catalyzes the conversion of PA into CDP-diacylglycerol. Fifth, CDP-diacylglycerol--glycerol-3-phosphate 3-phosphatidyltransferase synthesizes phosphatidylglycerophosphate (PGP). Sixth, phosphatidylglycerophosphatase and protein-tyrosine phosphatase dephosphorylates PGP to form phosphatidylglycerol (PG). Last, cardiolipin synthase catalyzes the synthesis of cardiolipin by transferring a phosphatidyl group from a second CDP-diacylglycerol to PG. It requires a divalent metal cation cofactor.

Reactions among these elements:
1. Dihydroxyacetone phosphate + NADH => Glycerol 3-phosphate + NAD; catalysed by Glycerol-3-phosphate dehydrogenase [NAD(+)], cytoplasmic (GPD1)
2. Docosahexaenoyl-CoA + Glycerol 3-phosphate => Coenzyme A + LysoPA(22:6(4Z,7Z,10Z,13Z,16Z,19Z)/0:0); catalysed by Glycerol-3-phosphate acyltransferase (GPAM)
3. LysoPA(22:6(4Z,7Z,10Z,13Z,16Z,19Z)/0:0) + Clupanodonoyl-CoA => PA(22:6(4Z,7Z,10Z,13Z,16Z,19Z)/22:5(7Z,10Z,13Z,16Z,19Z)) + Coenzyme A; catalysed by 1-Acyl-sn-glycerol-3-phosphate acyltransferase epsilon (AGPAT5)
4. Cytidine triphosphate + PA(22:6(4Z,7Z,10Z,13Z,16Z,19Z)/22:5(7Z,10Z,13Z,16Z,19Z)) => Pyrophosphate + CDP-DG(22:6(4Z,7Z,10Z,13Z,16Z,19Z)/22:5(7Z,10Z,13Z,16Z,19Z)); catalysed by Phosphatidate cytidylyltransferase 2 (CDS2)
5. CDP-DG(22:6(4Z,7Z,10Z,13Z,16Z,19Z)/22:5(7Z,10Z,13Z,16Z,19Z)) + Glycerol 3-phosphate => PGP(22:6(4Z,7Z,10Z,13Z,16Z,19Z)/22:5(7Z,10Z,13Z,16Z,19Z)) + Cytidine monophosphate; catalysed by CDP-diacylglycerol--glycerol-3-phosphate 3-phosphatidyltransferase, mitochondrial (PGS1)

Proteins:
Glycerol-3-phosphate dehydrogenase [NAD(+)], cytoplasmic (GPD1, P21695); 1-Acyl-sn-glycerol-3-phosphate acyltransferase epsilon (AGPAT5, Q9NUQ2); Phosphatidate cytidylyltransferase 2 (CDS2, O95674); CDP-diacylglycerol--glycerol-3-phosphate 3-phosphatidyltransferase, mitochondrial (PGS1, Q32NB8); Phosphatidylglycerophosphatase and protein-tyrosine phosphatase 1 (PTPMT1, Q8WUK0); Cardiolipin synthase (CRLS1, Q9UJA2); Glycerol-3-phosphate acyltransferase

Genes in the diagram:
GPAM

Metabolites:
CDP-DG(22:5(4Z,7Z,10Z,13Z,16Z)/16:0); CDP-DG(22:6(4Z,7Z,10Z,13Z,16Z,19Z)/22:5(7Z,10Z,13Z,16Z,19Z)); Clupanodonoyl-CoA; Coenzyme A; Cytidine monophosphate; Cytidine triphosphate; Dihydroxyacetone phosphate; Docosahexaenoyl-CoA; Glycerol 3-phosphate; Hydrogen Ion; LysoPA(22:6(4Z,7Z,10Z,13Z,16Z,19Z)/0:0); NAD; NADH; PA(22:6(4Z,7Z,10Z,13Z,16Z,19Z)/22:5(7Z,10Z,13Z,16Z,19Z)); PG(16:0/16:0); PGP(22:6(4Z,7Z,10Z,13Z,16Z,19Z)/22:5(7Z,10Z,13Z,16Z,19Z)); Phosphate; Pyrophosphate; Water

References:
PMID 16678169, PMID 21173190, PMID 22409430, PMID 18238778, PMID 16460752, PMID 24549054, PMID 7772607, PMID 14702039, PMID 17974005